One subsystem of iECDH1ME8569_1439 (pascalaldo/bigg_models_data), a genome-scale metabolic model of an organism or community that the file does not name: 11 reactions and 42 genes.

- ATP + Acetate <-> Acetyl phosphate + ADP in the cytosol. acetate kinase (EC 2.7.2.1, 2.7.2.15), encoded by ECDH1ME8569_3008 or ECDH1ME8569_2233 or ECDH1ME8569_1795.
- Acetyl-CoA + Phosphate <-> Acetyl phosphate + CoA in the cytosol. phosphotransacetylase (EC 2.3.1.8), encoded by ECDH1ME8569_2234 or ECDH1ME8569_2383.
- CoA + ATP + Acetate -> Diphosphate + Acetyl-CoA + AMP in the cytosol. acetyl-CoA synthetase (EC 6.2.1.1), encoded by ECDH1ME8569_3927.
- NAD+ + Acetaldehyde + CoA <-> H+ + Acetyl-CoA + NADH in the cytosol. acetaldehyde dehydrogenase (acetylating) (EC 1.2.1.10), encoded by ECDH1ME8569_0338 or ECDH1ME8569_1179.
- CoA + Pyruvate + 2 flavodoxin semi oxidized <-> 2 Flavodoxin reduced + CO2 + H+ + Acetyl-CoA in the cytosol. pyruvate synthase, encoded by (ECDH1ME8569_0642 and ECDH1ME8569_1322) or (ECDH1ME8569_2797 and ECDH1ME8569_1322).
- NAD+ + Ethanol <-> Acetaldehyde + H+ + NADH in the cytosol. alcohol dehydrogenase (ethanol) (EC 1.1.1.1, 1.1.1.71), encoded by ECDH1ME8569_1421 or ECDH1ME8569_1179 or ECDH1ME8569_0343.
- NAD+ + D-Lactate <-> Pyruvate + H+ + NADH in the cytosol. D-lactate dehydrogenase (EC 1.1.1.28), encoded by ECDH1ME8569_2069 or ECDH1ME8569_1325.
- Pyruvate + CoA -> Acetyl-CoA + Formate in the cytosol. pyruvate formate lyase (EC 2.3.1.54), encoded by (ECDH1ME8569_0853 and ECDH1ME8569_0854) or (ECDH1ME8569_0853 and ECDH1ME8569_3007) or (ECDH1ME8569_3819 and ECDH1ME8569_3820) or ((ECDH1ME8569_0853 and ECDH1ME8569_0854) and ECDH1ME8569_2506).
- H+ + Formate -> CO2 + H2 in the cytosol. Formate-hydrogen lyase, encoded by (ECDH1ME8569_3937 and (ECDH1ME8569_2407 and ECDH1ME8569_2408 and ECDH1ME8569_2409 and ECDH1ME8569_2410 and ECDH1ME8569_2411 and ECDH1ME8569_2412 and ECDH1ME8569_2413 and ECDH1ME8569_2414 and ECDH1ME8569_2415 and ECDH1ME8569_2416)) or (ECDH1ME8569_3937 and (ECDH1ME8569_2629 and ECDH1ME8569_2630 and ECDH1ME8569_2631 and ECDH1ME8569_2632 and ECDH1ME8569_2633 and ECDH1ME8569_2634)). Closed in the default model.
- flavodoxin-oxidized + Pyruvate + CoA + H+ -> flavodoxin-reduced + CO2 + Acetyl-CoA in the cytosol. Pyruvate flavodoxin oxidoreductase (EC 1.2.7.-, 1.2.7.1), encoded by (EcDH1_2953 and EcDH1_2268) or (EcDH1_0797 and EcDH1_2268).
- Oxaloacetate + H+ -> CO2 + Pyruvate in the cytosol. oxaloacetate decarboxylase (EC 1.1.1.38, 1.1.1.40, 4.1.1.3), encoded by ECDH1ME8569_1796.

Genes: ECDH1ME8569_0338, ECDH1ME8569_1179, ECDH1ME8569_3008, ECDH1ME8569_2233, ECDH1ME8569_1795, ECDH1ME8569_3927, ECDH1ME8569_1421, ECDH1ME8569_0343, ECDH1ME8569_3937, ECDH1ME8569_2407, ECDH1ME8569_2408, ECDH1ME8569_2409, ECDH1ME8569_2410, ECDH1ME8569_2411, ECDH1ME8569_2412, ECDH1ME8569_2413, ECDH1ME8569_2414, ECDH1ME8569_2415, ECDH1ME8569_2416, ECDH1ME8569_2629, ECDH1ME8569_2630, ECDH1ME8569_2631, ECDH1ME8569_2632, ECDH1ME8569_2633, ECDH1ME8569_2634, ECDH1ME8569_2069, ECDH1ME8569_1325, ECDH1ME8569_1796, ECDH1ME8569_0853, ECDH1ME8569_0854, ECDH1ME8569_3007, ECDH1ME8569_3819, ECDH1ME8569_3820, ECDH1ME8569_2506, ECDH1ME8569_0642, ECDH1ME8569_1322, ECDH1ME8569_2797, ECDH1ME8569_2234, ECDH1ME8569_2383, EcDH1_2953, EcDH1_2268, EcDH1_0797

Subsystem: Pyruvate Metabolism